One subsystem of Model Exported from COBRA Toolbox (saranicolesousa/Project), a genome-scale metabolic model of Lactiplantibacillus plantarum WCFS1: 24 reactions and 7 genes.
The model file names no subsystems; reactions are grouped by the subsystem or pathway that their identifiers have in BiGG, VMH, KEGG or MetaCyc, so a group may be only a fragment of its pathway.

1. ribonucleoside diphosphate reductase CDP, EC 1.17.4.1
   CDP + Reduced thioredoxin -> dCDP + H2O + Oxidized thioredoxin  (cytosol)
   Genes: COBRAProtein148 and COBRAProtein147

2. nucleoside diphosphate kinase ATPdCDP, EC 2.7.4.6
   ATP + dCDP <-> ADP + dCTP  (cytosol)
   Genes: COBRAProtein207

3. nucleoside diphophate kinase ATPIDP, EC 2.7.4.6
   ATP + IDP <-> ADP + ITP  (cytosol)
   Genes: COBRAProtein207

4. nucleoside diphosphate kinase ATPdADP, EC 2.7.4.6
   ATP + dADP <-> ADP + dATP  (cytosol)
   Genes: COBRAProtein207

5. nucleoside diphosphate kinase ATPdUDP, EC 2.7.4.6
   ATP + dUDP <-> ADP + dUTP  (cytosol)
   Genes: COBRAProtein207

6. nucleoside diphosphate kinase ATPdGDP, EC 2.7.4.6
   ATP + dGDP <-> ADP + dGTP  (cytosol)
   Genes: COBRAProtein207

7. nucleoside diphosphate kinase ATPdTDP, EC 2.7.4.6
   ATP + dTDP <-> ADP + dTTP  (cytosol)
   Genes: COBRAProtein207

8. nucleoside diphosphate kinase ATPCDP, EC 2.7.4.6
   ATP + CDP <-> ADP + CTP  (cytosol)
   Genes: COBRAProtein207

9. ribonucleoside triphosphate reductase CTP, EC 1.17.4.2
   CTP + Reduced thioredoxin -> dCTP + H2O + Oxidized thioredoxin  (cytosol)
   Genes: COBRAProtein239 or COBRAProtein240

10. nucleoside diphosphate kinase ATPUDP, EC 2.7.4.6
   ATP + UDP <-> ADP + UTP  (cytosol)
   Genes: COBRAProtein207

11. ribonucleoside triphosphate reductase UTP, EC 1.17.4.2
   Reduced thioredoxin + UTP -> dUTP + H2O + Oxidized thioredoxin  (cytosol)
   Genes: COBRAProtein239 or COBRAProtein240

12. nucleoside diphosphate kinase ATPGDP, EC 2.7.4.6
   ATP + GDP <-> ADP + GTP  (cytosol)
   Genes: COBRAProtein207

13. ribonucleoside triphosphate reductase GTP, EC 1.17.4.2
   GTP + Reduced thioredoxin -> dGTP + H2O + Oxidized thioredoxin  (cytosol)
   Genes: COBRAProtein239 or COBRAProtein240

14. ribonucleoside triphosphate reductase ATP, EC 1.17.4.2
   ATP + Reduced thioredoxin -> dATP + H2O + Oxidized thioredoxin  (cytosol)
   Genes: COBRAProtein239 or COBRAProtein240

15. purine nucleoside phosphatase deoxyuridine, EC 2.4.2.1, 2.4.2.2, 2.4.2.3, 2.4.2.4
   Deoxyuridine + Phosphate <-> 2 Deoxy D ribose 1 phosphate + Uracil  (cytosol)
   Genes: COBRAProtein312

16. purine nucleoside phosphorylase Deoxyadenosine, EC 2.4.2.1
   Deoxyadenosine + Phosphate <-> 2 Deoxy D ribose 1 phosphate + Adenine  (cytosol)
   Genes: COBRAProtein312

17. purine nucleoside phosphorylase Deoxyguanosine, EC 2.4.2.1, 2.4.2.4
   Deoxyguanosine + Phosphate <-> 2 Deoxy D ribose 1 phosphate + Guanine  (cytosol)
   Genes: COBRAProtein312

18. purine nucleoside phosphorylase Deoxyinosine, EC 2.4.2.1, 2.4.2.4
   Deoxyinosine + Phosphate <-> 2 Deoxy D ribose 1 phosphate + Hypoxanthine  (cytosol)
   Genes: COBRAProtein312

19. purine nucleoside phosphorylase Inosine, EC 2.4.2.1, 2.4.2.15
   Inosine + Phosphate <-> Hypoxanthine + alpha D Ribose 1 phosphate  (cytosol)
   Genes: COBRAProtein312

20. purine nucleoside phosphorylase Xanthosine, EC 2.4.2.-, 2.4.2.1
   Phosphate + Xanthosine <-> alpha D Ribose 1 phosphate + Xanthine  (cytosol)
   Genes: COBRAProtein312

21. purine nucleoside phosphorylase Guanosine, EC 2.4.2.1, 2.4.2.15
   Guanosine + Phosphate <-> Guanine + alpha D Ribose 1 phosphate  (cytosol)
   Genes: COBRAProtein312

22. purine nucleoside phosphorylase Adenosine, EC 2.4.2.1
   Adenosine + Phosphate <-> Adenine + alpha D Ribose 1 phosphate  (cytosol)
   Genes: COBRAProtein312

23. deoxyuridine kinase ATPDeoxyuridine, EC 2.7.1.145, 2.7.1.21
   ATP + Deoxyuridine -> ADP + dUMP + H  (cytosol)
   Genes: COBRAProtein323

24. thymidine kinase ATPthymidine, EC 2.7.1.145, 2.7.1.21
   ATP + Thymidine -> ADP + dTMP + H  (cytosol)
   Genes: COBRAProtein323

Genes: COBRAProtein148, COBRAProtein147, COBRAProtein207, COBRAProtein239, COBRAProtein240, COBRAProtein312, COBRAProtein323

Subsystem: Nucleotide Salvage Pathways